Organism: Homo sapiens

## Pathways
Cardiolipin Biosynthesis CL(i-12:0/i-17:0/a-25:0/18:2(9Z,11Z)) (SMP52768); Cardiolipin Biosynthesis CL(i-12:0/i-17:0/a-25:0/a-13:0) (SMP52769); Cardiolipin Biosynthesis CL(i-12:0/i-17:0/a-25:0/a-15:0) (SMP52770); Cardiolipin Biosynthesis CL(i-12:0/i-17:0/a-25:0/a-17:0) (SMP52771); Cardiolipin Biosynthesis CL(i-12:0/i-17:0/a-25:0/a-21:0) (SMP52772); Cardiolipin Biosynthesis CL(i-12:0/i-17:0/a-25:0/a-25:0) (SMP52773); Cardiolipin Biosynthesis CL(i-12:0/i-17:0/a-25:0/i-12:0) (SMP52774); Cardiolipin Biosynthesis CL(i-12:0/i-17:0/a-25:0/i-13:0) (SMP52775); Cardiolipin Biosynthesis CL(i-12:0/i-17:0/a-25:0/i-14:0) (SMP52776); Cardiolipin Biosynthesis CL(i-12:0/i-17:0/a-25:0/i-15:0) (SMP52777); Cardiolipin Biosynthesis CL(i-12:0/i-17:0/a-25:0/i-16:0) (SMP52778); Cardiolipin Biosynthesis CL(i-12:0/i-17:0/a-25:0/i-17:0) (SMP52779); Cardiolipin Biosynthesis CL(i-12:0/i-17:0/a-25:0/i-18:0) (SMP52780); Cardiolipin Biosynthesis CL(i-12:0/i-17:0/a-25:0/i-19:0) (SMP52781); Cardiolipin Biosynthesis CL(i-12:0/i-17:0/a-25:0/i-20:0) (SMP52782); Cardiolipin Biosynthesis CL(i-12:0/i-17:0/a-25:0/i-21:0) (SMP52783); Cardiolipin Biosynthesis CL(i-12:0/i-17:0/a-25:0/i-22:0) (SMP52784); Cardiolipin Biosynthesis CL(i-12:0/i-17:0/a-25:0/i-24:0) (SMP52785); Cardiolipin Biosynthesis CL(i-12:0/i-17:0/i-12:0/18:2(9Z,11Z)) (SMP52786); Cardiolipin Biosynthesis CL(i-12:0/i-17:0/i-12:0/a-13:0) (SMP52787); Cardiolipin Biosynthesis CL(i-12:0/i-17:0/i-12:0/a-15:0) (SMP52788); Cardiolipin Biosynthesis CL(i-12:0/i-17:0/i-12:0/a-17:0) (SMP52789); Cardiolipin Biosynthesis CL(i-12:0/i-17:0/i-12:0/a-21:0) (SMP52790); Cardiolipin Biosynthesis CL(i-12:0/i-17:0/i-12:0/a-25:0) (SMP52791); Cardiolipin Biosynthesis CL(i-12:0/i-17:0/i-12:0/i-12:0) (SMP52792); Cardiolipin Biosynthesis CL(i-12:0/i-17:0/i-12:0/i-13:0) (SMP52793); Cardiolipin Biosynthesis CL(i-12:0/i-17:0/i-12:0/i-14:0) (SMP52794); Cardiolipin Biosynthesis CL(i-12:0/i-17:0/i-12:0/i-15:0) (SMP52795); Cardiolipin Biosynthesis CL(i-12:0/i-17:0/i-12:0/i-16:0) (SMP52796); Cardiolipin Biosynthesis CL(i-12:0/i-17:0/i-12:0/i-17:0) (SMP52797); Cardiolipin Biosynthesis CL(i-12:0/i-17:0/i-12:0/i-18:0) (SMP52798); Cardiolipin Biosynthesis CL(i-12:0/i-17:0/i-12:0/i-19:0) (SMP52799); Cardiolipin Biosynthesis CL(i-12:0/i-17:0/i-12:0/i-20:0) (SMP52800); Cardiolipin Biosynthesis CL(i-12:0/i-17:0/i-12:0/i-21:0) (SMP52801); Cardiolipin Biosynthesis CL(i-12:0/i-17:0/i-12:0/i-22:0) (SMP52802); Cardiolipin Biosynthesis CL(i-12:0/i-17:0/i-12:0/i-24:0) (SMP52803); Cardiolipin Biosynthesis CL(i-12:0/i-17:0/i-13:0/18:2(9Z,11Z)) (SMP52804); Cardiolipin Biosynthesis CL(i-12:0/i-17:0/i-13:0/a-13:0) (SMP52805); Cardiolipin Biosynthesis CL(i-12:0/i-17:0/i-13:0/a-15:0) (SMP52806); Cardiolipin Biosynthesis CL(i-12:0/i-17:0/i-13:0/a-17:0) (SMP52807); Cardiolipin Biosynthesis CL(i-12:0/i-17:0/i-13:0/a-21:0) (SMP52808); Cardiolipin Biosynthesis CL(i-12:0/i-17:0/i-13:0/a-25:0) (SMP52809); Cardiolipin Biosynthesis CL(i-12:0/i-17:0/i-13:0/i-12:0) (SMP52810); Cardiolipin Biosynthesis CL(i-12:0/i-17:0/i-13:0/i-13:0) (SMP52811); Cardiolipin Biosynthesis CL(i-12:0/i-17:0/i-13:0/i-14:0) (SMP52812); Cardiolipin Biosynthesis CL(i-12:0/i-17:0/i-13:0/i-15:0) (SMP52813); Cardiolipin Biosynthesis CL(i-12:0/i-17:0/i-13:0/i-16:0) (SMP52814); Cardiolipin Biosynthesis CL(i-12:0/i-17:0/i-13:0/i-17:0) (SMP52815); Cardiolipin Biosynthesis CL(i-12:0/i-17:0/i-13:0/i-18:0) (SMP52816); Cardiolipin Biosynthesis CL(i-12:0/i-17:0/i-13:0/i-19:0) (SMP52817); Cardiolipin Biosynthesis CL(i-12:0/i-17:0/i-13:0/i-20:0) (SMP52818); Cardiolipin Biosynthesis CL(i-12:0/i-17:0/i-13:0/i-21:0) (SMP52819); Cardiolipin Biosynthesis CL(i-12:0/i-17:0/i-13:0/i-22:0) (SMP52820); Cardiolipin Biosynthesis CL(i-12:0/i-17:0/i-13:0/i-24:0) (SMP52821); Cardiolipin Biosynthesis CL(i-12:0/i-17:0/i-14:0/18:2(9Z,11Z)) (SMP52822); Cardiolipin Biosynthesis CL(i-12:0/i-17:0/i-14:0/a-13:0) (SMP52823); Cardiolipin Biosynthesis CL(i-12:0/i-17:0/i-14:0/a-15:0) (SMP52824); Cardiolipin Biosynthesis CL(i-12:0/i-17:0/i-14:0/a-17:0) (SMP52825); Cardiolipin Biosynthesis CL(i-12:0/i-17:0/i-14:0/a-21:0) (SMP52826); Cardiolipin Biosynthesis CL(i-12:0/i-17:0/i-14:0/a-25:0) (SMP52827); Cardiolipin Biosynthesis CL(i-12:0/i-17:0/i-14:0/i-12:0) (SMP52828); Cardiolipin Biosynthesis CL(i-12:0/i-17:0/i-14:0/i-13:0) (SMP52829); Cardiolipin Biosynthesis CL(i-12:0/i-17:0/i-14:0/i-14:0) (SMP52830); Cardiolipin Biosynthesis CL(i-12:0/i-17:0/i-14:0/i-15:0) (SMP52831); Cardiolipin Biosynthesis CL(i-12:0/i-17:0/i-14:0/i-16:0) (SMP52832); Cardiolipin Biosynthesis CL(i-12:0/i-17:0/i-14:0/i-17:0) (SMP52833); Cardiolipin Biosynthesis CL(i-12:0/i-17:0/i-14:0/i-18:0) (SMP52834); Cardiolipin Biosynthesis CL(i-12:0/i-17:0/i-14:0/i-19:0) (SMP52835); Cardiolipin Biosynthesis CL(i-12:0/i-17:0/i-14:0/i-20:0) (SMP52836); Cardiolipin Biosynthesis CL(i-12:0/i-17:0/i-14:0/i-21:0) (SMP52837); Cardiolipin Biosynthesis CL(i-12:0/i-17:0/i-14:0/i-22:0) (SMP52838); Cardiolipin Biosynthesis CL(i-12:0/i-17:0/i-14:0/i-24:0) (SMP52839); Cardiolipin Biosynthesis CL(i-12:0/i-17:0/i-15:0/18:2(9Z,11Z)) (SMP52840); Cardiolipin Biosynthesis CL(i-12:0/i-17:0/i-15:0/a-13:0) (SMP52841); Cardiolipin Biosynthesis CL(i-12:0/i-17:0/i-15:0/a-15:0) (SMP52842); Cardiolipin Biosynthesis CL(i-12:0/i-17:0/i-15:0/a-17:0) (SMP52843); Cardiolipin Biosynthesis CL(i-12:0/i-17:0/i-15:0/a-21:0) (SMP52844); Cardiolipin Biosynthesis CL(i-12:0/i-17:0/i-15:0/a-25:0) (SMP52845); Cardiolipin Biosynthesis CL(i-12:0/i-17:0/i-15:0/i-12:0) (SMP52846); Cardiolipin Biosynthesis CL(i-12:0/i-17:0/i-15:0/i-13:0) (SMP52847); Cardiolipin Biosynthesis CL(i-12:0/i-17:0/i-15:0/i-14:0) (SMP52848); Cardiolipin Biosynthesis CL(i-12:0/i-17:0/i-15:0/i-15:0) (SMP52849); Cardiolipin Biosynthesis CL(i-12:0/i-17:0/i-15:0/i-16:0) (SMP52850); Cardiolipin Biosynthesis CL(i-12:0/i-17:0/i-15:0/i-17:0) (SMP52851); Cardiolipin Biosynthesis CL(i-12:0/i-17:0/i-15:0/i-18:0) (SMP52852); Cardiolipin Biosynthesis CL(i-12:0/i-17:0/i-15:0/i-19:0) (SMP52853); Cardiolipin Biosynthesis CL(i-12:0/i-17:0/i-15:0/i-20:0) (SMP52854); Cardiolipin Biosynthesis CL(i-12:0/i-17:0/i-15:0/i-21:0) (SMP52855); Cardiolipin Biosynthesis CL(i-12:0/i-17:0/i-15:0/i-22:0) (SMP52856); Cardiolipin Biosynthesis CL(i-12:0/i-17:0/i-15:0/i-24:0) (SMP52857); Cardiolipin Biosynthesis CL(i-12:0/i-17:0/i-16:0/18:2(9Z,11Z)) (SMP52858); Cardiolipin Biosynthesis CL(i-12:0/i-17:0/i-16:0/a-13:0) (SMP52859); Cardiolipin Biosynthesis CL(i-12:0/i-17:0/i-16:0/a-15:0) (SMP52860); Cardiolipin Biosynthesis CL(i-12:0/i-17:0/i-16:0/a-17:0) (SMP52861); Cardiolipin Biosynthesis CL(i-12:0/i-17:0/i-16:0/a-21:0) (SMP52862); Cardiolipin Biosynthesis CL(i-12:0/i-17:0/i-16:0/a-25:0) (SMP52863); Cardiolipin Biosynthesis CL(i-12:0/i-17:0/i-16:0/i-12:0) (SMP52864); Cardiolipin Biosynthesis CL(i-12:0/i-17:0/i-16:0/i-13:0) (SMP52865); Cardiolipin Biosynthesis CL(i-12:0/i-17:0/i-16:0/i-14:0) (SMP52866); Cardiolipin Biosynthesis CL(i-12:0/i-17:0/i-16:0/i-15:0) (SMP52867); Cardiolipin Biosynthesis CL(i-12:0/i-17:0/i-16:0/i-16:0) (SMP52868); Cardiolipin Biosynthesis CL(i-12:0/i-17:0/i-16:0/i-18:0) (SMP52869); Cardiolipin Biosynthesis CL(i-12:0/i-17:0/i-16:0/i-19:0) (SMP52870); Cardiolipin Biosynthesis CL(i-12:0/i-17:0/i-16:0/i-20:0) (SMP52871); Cardiolipin Biosynthesis CL(i-12:0/i-17:0/i-16:0/i-21:0) (SMP52872); Cardiolipin Biosynthesis CL(i-12:0/i-17:0/i-16:0/i-22:0) (SMP52873); Cardiolipin Biosynthesis CL(i-12:0/i-17:0/i-16:0/i-24:0) (SMP52874); Cardiolipin Biosynthesis CL(i-12:0/i-17:0/i-17:0/18:2(9Z,11Z)) (SMP52875); Cardiolipin Biosynthesis CL(i-12:0/i-17:0/i-17:0/a-13:0) (SMP52876); Cardiolipin Biosynthesis CL(i-12:0/i-17:0/i-17:0/a-15:0) (SMP52877); Cardiolipin Biosynthesis CL(i-12:0/i-17:0/i-17:0/a-17:0) (SMP52878); Cardiolipin Biosynthesis CL(i-12:0/i-17:0/i-17:0/a-21:0) (SMP52879); Cardiolipin Biosynthesis CL(i-12:0/i-17:0/i-17:0/a-25:0) (SMP52880); Cardiolipin Biosynthesis CL(i-12:0/i-17:0/i-17:0/i-12:0) (SMP52881); Cardiolipin Biosynthesis CL(i-12:0/i-17:0/i-17:0/i-13:0) (SMP52882); Cardiolipin Biosynthesis CL(i-12:0/i-17:0/i-17:0/i-14:0) (SMP52883); Cardiolipin Biosynthesis CL(i-12:0/i-17:0/i-17:0/i-15:0) (SMP52884); Cardiolipin Biosynthesis CL(i-12:0/i-17:0/i-17:0/i-16:0) (SMP52885); Cardiolipin Biosynthesis CL(i-12:0/i-17:0/i-17:0/i-17:0) (SMP52886); Cardiolipin Biosynthesis CL(i-12:0/i-17:0/i-17:0/i-18:0) (SMP52887); Cardiolipin Biosynthesis CL(i-12:0/i-17:0/i-17:0/i-19:0) (SMP52888); Cardiolipin Biosynthesis CL(i-12:0/i-17:0/i-17:0/i-20:0) (SMP52889); Cardiolipin Biosynthesis CL(i-12:0/i-17:0/i-17:0/i-21:0) (SMP52890); Cardiolipin Biosynthesis CL(i-12:0/i-17:0/i-17:0/i-22:0) (SMP52891); Cardiolipin Biosynthesis CL(i-12:0/i-17:0/i-17:0/i-24:0) (SMP52892); Cardiolipin Biosynthesis CL(i-12:0/i-17:0/i-18:0/18:2(9Z,11Z)) (SMP52893); Cardiolipin Biosynthesis CL(i-12:0/i-17:0/i-18:0/a-13:0) (SMP52894); Cardiolipin Biosynthesis CL(i-12:0/i-17:0/i-18:0/a-15:0) (SMP52895); Cardiolipin Biosynthesis CL(i-12:0/i-17:0/i-18:0/a-17:0) (SMP52896); Cardiolipin Biosynthesis CL(i-12:0/i-17:0/i-18:0/a-21:0) (SMP52897); Cardiolipin Biosynthesis CL(i-12:0/i-17:0/i-18:0/a-25:0) (SMP52898); Cardiolipin Biosynthesis CL(i-12:0/i-17:0/i-18:0/i-12:0) (SMP52899); Cardiolipin Biosynthesis CL(i-12:0/i-17:0/i-18:0/i-13:0) (SMP52900); Cardiolipin Biosynthesis CL(i-12:0/i-17:0/i-18:0/i-14:0) (SMP52901); Cardiolipin Biosynthesis CL(i-12:0/i-17:0/i-18:0/i-15:0) (SMP52902); Cardiolipin Biosynthesis CL(i-12:0/i-17:0/i-18:0/i-16:0) (SMP52903); Cardiolipin Biosynthesis CL(i-12:0/i-17:0/i-18:0/i-17:0) (SMP52904); Cardiolipin Biosynthesis CL(i-12:0/i-17:0/i-18:0/i-18:0) (SMP52905); Cardiolipin Biosynthesis CL(i-12:0/i-17:0/i-18:0/i-19:0) (SMP52906); Cardiolipin Biosynthesis CL(i-12:0/i-17:0/i-18:0/i-20:0) (SMP52907); Cardiolipin Biosynthesis CL(i-12:0/i-17:0/i-18:0/i-21:0) (SMP52908); Cardiolipin Biosynthesis CL(i-12:0/i-17:0/i-18:0/i-22:0) (SMP52909); Cardiolipin Biosynthesis CL(i-12:0/i-17:0/i-18:0/i-24:0) (SMP52910); Cardiolipin Biosynthesis CL(i-12:0/i-17:0/i-19:0/18:2(9Z,11Z)) (SMP52911); Cardiolipin Biosynthesis CL(i-12:0/i-17:0/i-19:0/a-13:0) (SMP52912); Cardiolipin Biosynthesis CL(i-12:0/i-17:0/i-19:0/a-15:0) (SMP52913); Cardiolipin Biosynthesis CL(i-12:0/i-17:0/i-19:0/a-17:0) (SMP52914); Cardiolipin Biosynthesis CL(i-12:0/i-17:0/i-19:0/a-21:0) (SMP52915); Cardiolipin Biosynthesis CL(i-12:0/i-17:0/i-19:0/a-25:0) (SMP52916); Cardiolipin Biosynthesis CL(i-12:0/i-17:0/i-19:0/i-12:0) (SMP52917); Cardiolipin Biosynthesis CL(i-12:0/i-17:0/i-19:0/i-13:0) (SMP52918); Cardiolipin Biosynthesis CL(i-12:0/i-17:0/i-19:0/i-14:0) (SMP52919); Cardiolipin Biosynthesis CL(i-12:0/i-17:0/i-19:0/i-15:0) (SMP52920); Cardiolipin Biosynthesis CL(i-12:0/i-17:0/i-19:0/i-16:0) (SMP52921); Cardiolipin Biosynthesis CL(i-12:0/i-17:0/i-19:0/i-17:0) (SMP52922); Cardiolipin Biosynthesis CL(i-12:0/i-17:0/i-19:0/i-18:0) (SMP52923); Cardiolipin Biosynthesis CL(i-12:0/i-17:0/i-19:0/i-19:0) (SMP52924); Cardiolipin Biosynthesis CL(i-12:0/i-17:0/i-19:0/i-20:0) (SMP52925); Cardiolipin Biosynthesis CL(i-12:0/i-17:0/i-19:0/i-21:0) (SMP52926); Cardiolipin Biosynthesis CL(i-12:0/i-17:0/i-19:0/i-22:0) (SMP52927); Cardiolipin Biosynthesis CL(i-12:0/i-17:0/i-19:0/i-24:0) (SMP52928); Cardiolipin Biosynthesis CL(i-12:0/i-17:0/i-20:0/18:2(9Z,11Z)) (SMP52929); Cardiolipin Biosynthesis CL(i-12:0/i-17:0/i-20:0/a-13:0) (SMP52930); Cardiolipin Biosynthesis CL(i-12:0/i-17:0/i-20:0/a-15:0) (SMP52931); Cardiolipin Biosynthesis CL(i-12:0/i-17:0/i-20:0/a-17:0) (SMP52932); Cardiolipin Biosynthesis CL(i-12:0/i-17:0/i-20:0/a-21:0) (SMP52933); Cardiolipin Biosynthesis CL(i-12:0/i-17:0/i-20:0/a-25:0) (SMP52934); Cardiolipin Biosynthesis CL(i-12:0/i-17:0/i-20:0/i-12:0) (SMP52935); Cardiolipin Biosynthesis CL(i-12:0/i-17:0/i-20:0/i-13:0) (SMP52936); Cardiolipin Biosynthesis CL(i-12:0/i-17:0/i-20:0/i-14:0) (SMP52937); Cardiolipin Biosynthesis CL(i-12:0/i-17:0/i-20:0/i-15:0) (SMP52938); Cardiolipin Biosynthesis CL(i-12:0/i-17:0/i-20:0/i-16:0) (SMP52939); Cardiolipin Biosynthesis CL(i-12:0/i-17:0/i-20:0/i-17:0) (SMP52940); Cardiolipin Biosynthesis CL(i-12:0/i-17:0/i-20:0/i-18:0) (SMP52941); Cardiolipin Biosynthesis CL(i-12:0/i-17:0/i-20:0/i-19:0) (SMP52942); Cardiolipin Biosynthesis CL(i-12:0/i-17:0/i-20:0/i-20:0) (SMP52943); Cardiolipin Biosynthesis CL(i-12:0/i-17:0/i-20:0/i-21:0) (SMP52944); Cardiolipin Biosynthesis CL(i-12:0/i-17:0/i-20:0/i-22:0) (SMP52945); Cardiolipin Biosynthesis CL(i-12:0/i-17:0/i-20:0/i-24:0) (SMP52946); Cardiolipin Biosynthesis CL(i-12:0/i-17:0/i-21:0/18:2(9Z,11Z)) (SMP52947); Cardiolipin Biosynthesis CL(i-12:0/i-17:0/i-21:0/a-13:0) (SMP52948); Cardiolipin Biosynthesis CL(i-12:0/i-17:0/i-21:0/a-15:0) (SMP52949); Cardiolipin Biosynthesis CL(i-12:0/i-17:0/i-21:0/a-17:0) (SMP52950); Cardiolipin Biosynthesis CL(i-12:0/i-17:0/i-21:0/a-21:0) (SMP52951); Cardiolipin Biosynthesis CL(i-12:0/i-17:0/i-21:0/a-25:0) (SMP52952); Cardiolipin Biosynthesis CL(i-12:0/i-17:0/i-21:0/i-12:0) (SMP52953); Cardiolipin Biosynthesis CL(i-12:0/i-17:0/i-21:0/i-13:0) (SMP52954); Cardiolipin Biosynthesis CL(i-12:0/i-17:0/i-21:0/i-14:0) (SMP52955); Cardiolipin Biosynthesis CL(i-12:0/i-17:0/i-21:0/i-15:0) (SMP52956); Cardiolipin Biosynthesis CL(i-12:0/i-17:0/i-21:0/i-16:0) (SMP52957); Cardiolipin Biosynthesis CL(i-12:0/i-17:0/i-21:0/i-17:0) (SMP52958); Cardiolipin Biosynthesis CL(i-12:0/i-17:0/i-21:0/i-18:0) (SMP52959); Cardiolipin Biosynthesis CL(i-12:0/i-17:0/i-21:0/i-19:0) (SMP52960); Cardiolipin Biosynthesis CL(i-12:0/i-17:0/i-21:0/i-20:0) (SMP52961); Cardiolipin Biosynthesis CL(i-12:0/i-17:0/i-21:0/i-21:0) (SMP52962); Cardiolipin Biosynthesis CL(i-12:0/i-17:0/i-21:0/i-22:0) (SMP52963); Cardiolipin Biosynthesis CL(i-12:0/i-17:0/i-21:0/i-24:0) (SMP52964); Cardiolipin Biosynthesis CL(i-12:0/i-17:0/i-22:0/18:2(9Z,11Z)) (SMP52965); Cardiolipin Biosynthesis CL(i-12:0/i-17:0/i-22:0/a-13:0) (SMP52966); Cardiolipin Biosynthesis CL(i-12:0/i-17:0/i-22:0/a-15:0) (SMP52967); Cardiolipin Biosynthesis CL(i-12:0/i-17:0/i-22:0/a-17:0) (SMP52968); Cardiolipin Biosynthesis CL(i-12:0/i-17:0/i-22:0/a-21:0) (SMP52969); Cardiolipin Biosynthesis CL(i-12:0/i-17:0/i-22:0/a-25:0) (SMP52970); Cardiolipin Biosynthesis CL(i-12:0/i-17:0/i-22:0/i-12:0) (SMP52971); Cardiolipin Biosynthesis CL(i-12:0/i-17:0/i-22:0/i-13:0) (SMP52972); Cardiolipin Biosynthesis CL(i-12:0/i-17:0/i-22:0/i-14:0) (SMP52973); Cardiolipin Biosynthesis CL(i-12:0/i-17:0/i-22:0/i-15:0) (SMP52974); Cardiolipin Biosynthesis CL(i-12:0/i-17:0/i-22:0/i-16:0) (SMP52975); Cardiolipin Biosynthesis CL(i-12:0/i-17:0/i-22:0/i-17:0) (SMP52976); Cardiolipin Biosynthesis CL(i-12:0/i-17:0/i-22:0/i-18:0) (SMP52977); Cardiolipin Biosynthesis CL(i-12:0/i-17:0/i-22:0/i-19:0) (SMP52978); Cardiolipin Biosynthesis CL(i-12:0/i-17:0/i-22:0/i-20:0) (SMP52979); Cardiolipin Biosynthesis CL(i-12:0/i-17:0/i-22:0/i-21:0) (SMP52980); Cardiolipin Biosynthesis CL(i-12:0/i-17:0/i-22:0/i-22:0) (SMP52981); Cardiolipin Biosynthesis CL(i-12:0/i-17:0/i-22:0/i-24:0) (SMP52982); Cardiolipin Biosynthesis CL(i-12:0/i-17:0/i-24:0/18:2(9Z,11Z)) (SMP52983); Cardiolipin Biosynthesis CL(i-12:0/i-17:0/i-24:0/a-13:0) (SMP52984); Cardiolipin Biosynthesis CL(i-12:0/i-17:0/i-24:0/a-15:0) (SMP52985); Cardiolipin Biosynthesis CL(i-12:0/i-17:0/i-24:0/a-17:0) (SMP52986); Cardiolipin Biosynthesis CL(i-12:0/i-17:0/i-24:0/a-21:0) (SMP52987); Cardiolipin Biosynthesis CL(i-12:0/i-17:0/i-24:0/a-25:0) (SMP52988); Cardiolipin Biosynthesis CL(i-12:0/i-17:0/i-24:0/i-12:0) (SMP52989); Cardiolipin Biosynthesis CL(i-12:0/i-17:0/i-24:0/i-13:0) (SMP52990); Cardiolipin Biosynthesis CL(i-12:0/i-17:0/i-24:0/i-14:0) (SMP52991); Cardiolipin Biosynthesis CL(i-12:0/i-17:0/i-24:0/i-15:0) (SMP52992); Cardiolipin Biosynthesis CL(i-12:0/i-17:0/i-24:0/i-16:0) (SMP52993); Cardiolipin Biosynthesis CL(i-12:0/i-17:0/i-24:0/i-17:0) (SMP52994); Cardiolipin Biosynthesis CL(i-12:0/i-17:0/i-24:0/i-18:0) (SMP52995); Cardiolipin Biosynthesis CL(i-12:0/i-17:0/i-24:0/i-19:0) (SMP52996); Cardiolipin Biosynthesis CL(i-12:0/i-17:0/i-24:0/i-20:0) (SMP52997); Cardiolipin Biosynthesis CL(i-12:0/i-17:0/i-24:0/i-21:0) (SMP52998); Cardiolipin Biosynthesis CL(i-12:0/i-17:0/i-24:0/i-22:0) (SMP52999); Cardiolipin Biosynthesis CL(i-12:0/i-17:0/i-24:0/i-24:0) (SMP53000); Cardiolipin Biosynthesis CL(i-12:0/i-18:0/18:2(9Z,11Z)/18:2(9Z,11Z)) (SMP53001); Cardiolipin Biosynthesis CL(i-12:0/i-18:0/18:2(9Z,11Z)/a-13:0) (SMP53002); Cardiolipin Biosynthesis CL(i-12:0/i-18:0/18:2(9Z,11Z)/a-15:0) (SMP53003); Cardiolipin Biosynthesis CL(i-12:0/i-18:0/18:2(9Z,11Z)/a-17:0) (SMP53004); Cardiolipin Biosynthesis CL(i-12:0/i-18:0/18:2(9Z,11Z)/a-21:0) (SMP53005); Cardiolipin Biosynthesis CL(i-12:0/i-18:0/18:2(9Z,11Z)/a-25:0) (SMP53006); Cardiolipin Biosynthesis CL(i-12:0/i-18:0/18:2(9Z,11Z)/i-12:0) (SMP53007); Cardiolipin Biosynthesis CL(i-12:0/i-18:0/18:2(9Z,11Z)/i-13:0) (SMP53008); Cardiolipin Biosynthesis CL(i-12:0/i-18:0/18:2(9Z,11Z)/i-14:0) (SMP53009); Cardiolipin Biosynthesis CL(i-12:0/i-18:0/18:2(9Z,11Z)/i-15:0) (SMP53010); Cardiolipin Biosynthesis CL(i-12:0/i-18:0/18:2(9Z,11Z)/i-16:0) (SMP53011); Cardiolipin Biosynthesis CL(i-12:0/i-18:0/18:2(9Z,11Z)/i-17:0) (SMP53012); Cardiolipin Biosynthesis CL(i-12:0/i-18:0/18:2(9Z,11Z)/i-18:0) (SMP53013); Cardiolipin Biosynthesis CL(i-12:0/i-18:0/18:2(9Z,11Z)/i-19:0) (SMP53014); Cardiolipin Biosynthesis CL(i-12:0/i-18:0/18:2(9Z,11Z)/i-20:0) (SMP53015); Cardiolipin Biosynthesis CL(i-12:0/i-18:0/18:2(9Z,11Z)/i-21:0) (SMP53016); Cardiolipin Biosynthesis CL(i-12:0/i-18:0/18:2(9Z,11Z)/i-22:0) (SMP53017); Cardiolipin Biosynthesis CL(i-12:0/i-18:0/18:2(9Z,11Z)/i-24:0) (SMP53018); Cardiolipin Biosynthesis CL(i-12:0/i-18:0/a-13:0/18:2(9Z,11Z)) (SMP53019); Cardiolipin Biosynthesis CL(i-12:0/i-18:0/a-13:0/a-13:0) (SMP53020); Cardiolipin Biosynthesis CL(i-12:0/i-18:0/a-13:0/a-15:0) (SMP53021); Cardiolipin Biosynthesis CL(i-12:0/i-18:0/a-13:0/a-17:0) (SMP53022); Cardiolipin Biosynthesis CL(i-12:0/i-18:0/a-13:0/a-21:0) (SMP53023); Cardiolipin Biosynthesis CL(i-12:0/i-18:0/a-13:0/a-25:0) (SMP53024); Cardiolipin Biosynthesis CL(i-12:0/i-18:0/a-13:0/i-12:0) (SMP53025); Cardiolipin Biosynthesis CL(i-12:0/i-18:0/a-13:0/i-13:0) (SMP53026); Cardiolipin Biosynthesis CL(i-12:0/i-18:0/a-13:0/i-14:0) (SMP53027); Cardiolipin Biosynthesis CL(i-12:0/i-18:0/a-13:0/i-15:0) (SMP53028); Cardiolipin Biosynthesis CL(i-12:0/i-18:0/a-13:0/i-16:0) (SMP53029); Cardiolipin Biosynthesis CL(i-12:0/i-18:0/a-13:0/i-17:0) (SMP53030); Cardiolipin Biosynthesis CL(i-12:0/i-18:0/a-13:0/i-18:0) (SMP53031); Cardiolipin Biosynthesis CL(i-12:0/i-18:0/a-13:0/i-19:0) (SMP53032); Cardiolipin Biosynthesis CL(i-12:0/i-18:0/a-13:0/i-20:0) (SMP53033); Cardiolipin Biosynthesis CL(i-12:0/i-18:0/a-13:0/i-21:0) (SMP53034); Cardiolipin Biosynthesis CL(i-12:0/i-18:0/a-13:0/i-22:0) (SMP53035); Cardiolipin Biosynthesis CL(i-12:0/i-18:0/a-13:0/i-24:0) (SMP53036); Cardiolipin Biosynthesis CL(i-12:0/i-18:0/a-15:0/18:2(9Z,11Z)) (SMP53037); Cardiolipin Biosynthesis CL(i-12:0/i-18:0/a-15:0/a-13:0) (SMP53038); Cardiolipin Biosynthesis CL(i-12:0/i-18:0/a-15:0/a-15:0) (SMP53039); Cardiolipin Biosynthesis CL(i-12:0/i-18:0/a-15:0/a-17:0) (SMP53040); Cardiolipin Biosynthesis CL(i-12:0/i-18:0/a-15:0/a-21:0) (SMP53041); Cardiolipin Biosynthesis CL(i-12:0/i-18:0/a-15:0/a-25:0) (SMP53042); Cardiolipin Biosynthesis CL(i-12:0/i-18:0/a-15:0/i-12:0) (SMP53043); Cardiolipin Biosynthesis CL(i-12:0/i-18:0/a-15:0/i-13:0) (SMP53044); Cardiolipin Biosynthesis CL(i-12:0/i-18:0/a-15:0/i-14:0) (SMP53045); Cardiolipin Biosynthesis CL(i-12:0/i-18:0/a-15:0/i-15:0) (SMP53046); Cardiolipin Biosynthesis CL(i-12:0/i-18:0/a-15:0/i-16:0) (SMP53047); Cardiolipin Biosynthesis CL(i-12:0/i-18:0/a-15:0/i-17:0) (SMP53048); Cardiolipin Biosynthesis CL(i-12:0/i-18:0/a-15:0/i-18:0) (SMP53049); Cardiolipin Biosynthesis CL(i-12:0/i-18:0/a-15:0/i-19:0) (SMP53050); Cardiolipin Biosynthesis CL(i-12:0/i-18:0/a-15:0/i-20:0) (SMP53051); Cardiolipin Biosynthesis CL(i-12:0/i-18:0/a-15:0/i-21:0) (SMP53052); Cardiolipin Biosynthesis CL(i-12:0/i-18:0/a-15:0/i-22:0) (SMP53053); Cardiolipin Biosynthesis CL(i-12:0/i-18:0/a-15:0/i-24:0) (SMP53054); Cardiolipin Biosynthesis CL(i-12:0/i-18:0/a-17:0/18:2(9Z,11Z)) (SMP53055); Cardiolipin Biosynthesis CL(i-12:0/i-18:0/a-17:0/a-13:0) (SMP53056); Cardiolipin Biosynthesis CL(i-12:0/i-18:0/a-17:0/a-15:0) (SMP53057); Cardiolipin Biosynthesis CL(i-12:0/i-18:0/a-17:0/a-17:0) (SMP53058); Cardiolipin Biosynthesis CL(i-12:0/i-18:0/a-17:0/a-21:0) (SMP53059); Cardiolipin Biosynthesis CL(i-12:0/i-18:0/a-17:0/a-25:0) (SMP53060); Cardiolipin Biosynthesis CL(i-12:0/i-18:0/a-17:0/i-12:0) (SMP53061); Cardiolipin Biosynthesis CL(i-12:0/i-18:0/a-17:0/i-13:0) (SMP53062); Cardiolipin Biosynthesis CL(i-12:0/i-18:0/a-17:0/i-14:0) (SMP53063); Cardiolipin Biosynthesis CL(i-12:0/i-18:0/a-17:0/i-15:0) (SMP53064); Cardiolipin Biosynthesis CL(i-12:0/i-18:0/a-17:0/i-16:0) (SMP53065); Cardiolipin Biosynthesis CL(i-12:0/i-18:0/a-17:0/i-17:0) (SMP53066); Cardiolipin Biosynthesis CL(i-12:0/i-18:0/a-17:0/i-18:0) (SMP53067); Cardiolipin Biosynthesis CL(i-12:0/i-18:0/a-17:0/i-19:0) (SMP53068); Cardiolipin Biosynthesis CL(i-12:0/i-18:0/a-17:0/i-20:0) (SMP53069); Cardiolipin Biosynthesis CL(i-12:0/i-18:0/a-17:0/i-21:0) (SMP53070); Cardiolipin Biosynthesis CL(i-12:0/i-18:0/a-17:0/i-22:0) (SMP53071); Cardiolipin Biosynthesis CL(i-12:0/i-18:0/a-17:0/i-24:0) (SMP53072); Cardiolipin Biosynthesis CL(i-12:0/i-18:0/a-21:0/18:2(9Z,11Z)) (SMP53073); Cardiolipin Biosynthesis CL(i-12:0/i-18:0/a-21:0/a-13:0) (SMP53074); Cardiolipin Biosynthesis CL(i-12:0/i-18:0/a-21:0/a-15:0) (SMP53075); Cardiolipin Biosynthesis CL(i-12:0/i-18:0/a-21:0/a-17:0) (SMP53076); Cardiolipin Biosynthesis CL(i-12:0/i-18:0/a-21:0/a-21:0) (SMP53077); Cardiolipin Biosynthesis CL(i-12:0/i-18:0/a-21:0/a-25:0) (SMP53078); Cardiolipin Biosynthesis CL(i-12:0/i-18:0/a-21:0/i-12:0) (SMP53079); Cardiolipin Biosynthesis CL(i-12:0/i-18:0/a-21:0/i-13:0) (SMP53080); Cardiolipin Biosynthesis CL(i-12:0/i-18:0/a-21:0/i-14:0) (SMP53081); Cardiolipin Biosynthesis CL(i-12:0/i-18:0/a-21:0/i-15:0) (SMP53082); Cardiolipin Biosynthesis CL(i-12:0/i-18:0/a-21:0/i-16:0) (SMP53083); Cardiolipin Biosynthesis CL(i-12:0/i-18:0/a-21:0/i-17:0) (SMP53084); Cardiolipin Biosynthesis CL(i-12:0/i-18:0/a-21:0/i-18:0) (SMP53085); Cardiolipin Biosynthesis CL(i-12:0/i-18:0/a-21:0/i-19:0) (SMP53086); Cardiolipin Biosynthesis CL(i-12:0/i-18:0/a-21:0/i-20:0) (SMP53087)

Protein: CDP-diacylglycerol--glycerol-3-phosphate 3-phosphatidyltransferase, mitochondrial (gene PGS1, UniProt Q32NB8, HMDBP03388, locus 17q25.3); also called PGP synthase 1, Phosphatidylglycerophosphate synthase 1 (part 47 of 80)